Vitamin B6 metabolism in an organism or community that the file does not name
Subsystem of Model Exported from COBRA Toolbox (emilpaulitz/PCM), a genome-scale metabolic model of an organism or community that the file does not name. It holds 3 reactions and 25 genes.

reaction | equation | compartment | EC | gene rule | PMID
R05085: O-Phospho-4-hydroxy-L-threonine:2-oxoglutarate aminotransferase | alpha-Ketoglutarate, 2-Oxoglutarate + H+, proton + O-Phospho-4-hydroxy-L-threonine <-> Glutamate + 2-Oxo-3-hydroxy-4-phosphobutanoate | chloroplast | 2.6.1.52 | LOC107777146 or LOC107804364 | -
R05086: O-Phospho-4-hydroxy-L-threonine phospho-lyase (adding water) | H2O, water + O-Phospho-4-hydroxy-L-threonine <-> Orthophosphate + 2 H+, proton + 4-Hydroxy-L-threonine | chloroplast | 4.2.3.1 | LOC107767400 or LOC107771544 or LOC107785910 or LOC107798068 or LOC107803812 or LOC107818452 or lcl_NW_015819123.1_prot_XP_016499965.1_13836 or lcl_NW_015887488.1_prot_XP_016441886.1_37206 or lcl_NW_015887488.1_prot_XP_016441887.1_37207 or lcl_NW_015887488.1_prot_XP_016441888.1_37208 or lcl_NW_015887488.1_prot_XP_016441889.1_37209 or lcl_NW_015887488.1_prot_XP_016441890.1_37210 or lcl_NW_015887488.1_prot_XP_016441891.1_37205 or lcl_NW_015891585.1_prot_XP_016446417.1_41275 or lcl_NW_015912724.1_prot_XP_016462810.1_55995 or lcl_NW_015929116.1_prot_XP_016476509.1_68334 or lcl_NW_015938063.1_prot_XP_016483084.1_74236 or lcl_NW_015938063.1_prot_XP_016483085.1_74237 or lcl_NW_015938063.1_prot_XP_016483086.1_74238 or lcl_NW_015938063.1_prot_XP_016483087.1_74239 or lcl_NW_015938063.1_prot_XP_016483088.1_74240 | -
R10089: D-ribose 5-phosphate,D-glyceraldehyde 3-phosphate pyridoxal 5'-phosphate-lyase (glutamine-hydrolyzing) | Glutamine + H+, proton + D-Ribose 5-phosphate + Glyceraldehyde 3-phosphate -> 3 H2O, water + Orthophosphate + Glutamate + Pyridoxal phosphate | chloroplast | 4.3.3.6 | lcl_NW_015940433.1_prot_XP_016484667.1_75661 or lcl_NW_015944256.1_prot_XP_016487153.1_77920 | -